A KEGG organism pathway
Organism: Allocoprobacillus halotolerans (Prokaryotes > Bacteria > other Bacillota > Allocoprobacillus) (part 2 of 2)
Genes are placed on KEGG's reference pathway by orthology. The organism may not use every step.

Further reactions
- Acetyl-CoA <=> Malonyl-CoA. ATP + Acetyl-CoA + HCO3- <=> ADP + Orthophosphate + Malonyl-CoA (R00742, EC 6.4.1.2). Catalysed by acetyl-CoA carboxylase, biotin carboxylase subunit: accC (NMU03_11540); acetyl-CoA carboxylase carboxyl transferase subunit alpha: NMU03_11550; acetyl-CoA carboxylase carboxyl transferase subunit beta: accD (NMU03_11545); acetyl-CoA carboxylase biotin carboxyl carrier protein: NMU03_11535.
- Acetaldehyde <=> Acetate. Acetaldehyde + NAD+ + H2O <=> Acetate + NADH + H+ (R00710, EC 1.2.1.3). Catalysed by aldehyde dehydrogenase (NAD+): NMU03_06095.
- Malonyl-CoA <=> Dodecanoyl-[acyl-carrier protein]. Malonyl-CoA + Acetyl-CoA <=> Dodecanoyl-[acyl-carrier protein] (R11671). Catalysed by 3-oxoacyl-[acyl-carrier protein] reductase: NMU03_00160, fabG (NMU03_11575); [acyl-carrier-protein] S-malonyltransferase: fabD.
- Oxaloacetate <=> Phosphoenolpyruvate. ATP + Oxaloacetate <=> ADP + Phosphoenolpyruvate + CO2 (R00341, EC 4.1.1.49). Catalysed by phosphoenolpyruvate carboxykinase (ATP): NMU03_09010.
- Pyruvate <=> Acetyl-CoA. 2 Reduced ferredoxin + Acetyl-CoA + CO2 + 2 H+ <=> 2 Oxidized ferredoxin + Pyruvate + CoA (R01196, EC 1.2.7.1). Catalysed by pyruvate-ferredoxin/flavodoxin oxidoreductase: nifJ (NMU03_15305).
- L-Tyrosine <=> 3-(4-Hydroxyphenyl)pyruvate. L-Tyrosine + 2-Oxoglutarate <=> 3-(4-Hydroxyphenyl)pyruvate + L-Glutamate (R00734, EC 2.6.1.9). Catalysed by histidinol-phosphate aminotransferase: hisC.
- Dimethylallyl diphosphate <=> tRNA containing 6-isopentenyladenosine. Dimethylallyl diphosphate + tRNA adenine <=> Diphosphate + tRNA containing 6-isopentenyladenosine (R01122, EC 2.5.1.75). Catalysed by tRNA dimethylallyltransferase: miaA (NMU03_15485).
- L-Glutamate <=> 2-Oxoglutarate. 2 L-Glutamate + NADP+ <=> L-Glutamine + 2-Oxoglutarate + NADPH + H+ (R00114, EC 1.4.1.13). Catalysed by glutamate synthase (NADPH) small chain: NMU03_08250, gltA (NMU03_09125).
- L-Glutamate <=> L-Glutamyl 5-phosphate. ATP + L-Glutamate <=> ADP + L-Glutamyl 5-phosphate (R00239, EC 2.7.2.11). Catalysed by glutamate 5-kinase: proB (NMU03_11490).
- L-Glutamate <=> N-Acetyl-L-glutamate. Acetyl-CoA + L-Glutamate <=> CoA + N-Acetyl-L-glutamate (R00259, EC 2.3.1.1). Catalysed by glutamate N-acetyltransferase / amino-acid N-acetyltransferase: argJ (NMU03_07720).
- N-Acetyl-L-glutamate <=> N-Acetyl-L-glutamate 5-phosphate. ATP + N-Acetyl-L-glutamate <=> ADP + N-Acetyl-L-glutamate 5-phosphate (R02649, EC 2.7.2.8). Catalysed by acetylglutamate kinase: argB (NMU03_07725).
- 3-Phospho-D-glycerate <=> 3-Phospho-D-glyceroyl phosphate. ATP + 3-Phospho-D-glycerate <=> ADP + 3-Phospho-D-glyceroyl phosphate (R01512, EC 2.7.2.3). Catalysed by phosphoglycerate kinase: NMU03_09060.
- 3-Phospho-D-glycerate <=> 3-Phosphonooxypyruvate. 3-Phospho-D-glycerate + NAD+ <=> 3-Phosphonooxypyruvate + NADH + H+ (R01513, EC 1.1.1.95). Catalysed by D-3-phosphoglycerate dehydrogenase / 2-oxoglutarate reductase: NMU03_05540.
- L-Serine <=> Pyruvate. L-Serine <=> Pyruvate + Ammonia (R00220, EC 4.3.1.17, 4.3.1.19). Catalysed by L-serine dehydratase: NMU03_12910; threonine dehydratase: ilvA (NMU03_08215).
- O-Phospho-L-serine <=> 3-Phosphonooxypyruvate. O-Phospho-L-serine + 2-Oxoglutarate <=> 3-Phosphonooxypyruvate + L-Glutamate (R04173, EC 2.6.1.52). Catalysed by phosphoserine aminotransferase: serC (NMU03_05545).
- L-Cystathionine <=> L-Homocysteine. L-Cystathionine + H2O <=> L-Homocysteine + Ammonia + Pyruvate (R01286, EC 4.4.1.13). Catalysed by cysteine-S-conjugate beta-lyase: NMU03_03255; cysteine-S-conjugate beta-lyase: NMU03_04320.
- L-Homocysteine <=> L-Methionine. 5-Methyltetrahydrofolate + L-Homocysteine <=> Tetrahydrofolate + L-Methionine (R00946, EC 2.1.1.13). Catalysed by 5-methyltetrahydrofolate--homocysteine methyltransferase: NMU03_00535.
- 2-(2'-Methylthio)ethylmalic acid <=> 3-(2'-Methylthio)ethylmalic acid (R08620, EC 4.2.1.170). Catalysed by 3-isopropylmalate/(R)-2-methylmalate dehydratase large subunit: leuC.
- 2-Oxo-5-methylthiopentanoic acid <=> Homomethionine. 2-Oxo-5-methylthiopentanoic acid + L-Amino acid <=> Homomethionine + 2-Oxo acid (R08622, EC 2.6.1.-). Catalysed by branched-chain amino acid aminotransferase: NMU03_13285.
- D-Glycerate <=> 2-Phospho-D-glycerate. D-Glycerate + ATP <=> 2-Phospho-D-glycerate + ADP (R08572, EC 2.7.1.165). Catalysed by glycerate 2-kinase: NMU03_16485.
- 2-Phospho-D-glycerate <=> Phosphoenolpyruvate. 2-Phospho-D-glycerate <=> Phosphoenolpyruvate + H2O (R00658, EC 4.2.1.11). Catalysed by enolase 1/2/3: eno (NMU03_09015).
- 2-Phospho-D-glycerate <=> 3-Phospho-D-glycerate (R01518, EC 5.4.2.12). Catalysed by 2,3-bisphosphoglycerate-independent phosphoglycerate mutase: gpmI (NMU03_08820).
- Ammonia <=> L-Glutamine. L-Glutamine + H2O <=> L-Glutamate + Ammonia (R00256, EC 6.3.5.5). Catalysed by carbamoyl-phosphate synthase large subunit: carB; carbamoyl-phosphate synthase small subunit: NMU03_08275.
- L-Proline <=> (S)-1-Pyrroline-5-carboxylate. L-Proline + NAD+ <=> (S)-1-Pyrroline-5-carboxylate + NADH + H+ (R01248, EC 1.5.1.2). Catalysed by pyrroline-5-carboxylate reductase: proC (NMU03_11895).
- L-Proline <=> (S)-1-Pyrroline-5-carboxylate. L-Proline + NADP+ <=> (S)-1-Pyrroline-5-carboxylate + NADPH + H+ (R01251, EC 1.5.1.2). Catalysed by pyrroline-5-carboxylate reductase: proC.
- ATP + Glycerol <=> ADP + sn-Glycerol 3-phosphate (R00847, EC 2.7.1.30). Catalysed by glycerol kinase: glpK (NMU03_02500).
- Links D-Glyceraldehyde and D-Glycerate. D-Glyceraldehyde + NAD+ + H2O <=> D-Glycerate + NADH + H+ (R01752, EC 1.2.1.3). Catalysed by aldehyde dehydrogenase (NAD+): NMU03_06095.
- CDP-diacylglycerol <=> Phosphatidylserine. CDP-diacylglycerol + L-Serine <=> CMP + Phosphatidylserine (R01800, EC 2.7.8.8). Catalysed by CDP-diacylglycerol---serine O-phosphatidyltransferase: NMU03_08330.
- Phosphatidylserine <=> Phosphatidylethanolamine. Phosphatidylserine <=> Phosphatidylethanolamine + CO2 (R02055, EC 4.1.1.65). Catalysed by phosphatidylserine decarboxylase: NMU03_08335.
- Phosphatidate <=> CDP-diacylglycerol. CTP + Phosphatidate <=> Diphosphate + CDP-diacylglycerol (R01799, EC 2.7.7.41). Catalysed by phosphatidate cytidylyltransferase: NMU03_14015.
- Phosphatidate <=> 1-Acyl-sn-glycerol 3-phosphate. Phosphatidate + CoA <=> 1-Acyl-sn-glycerol 3-phosphate + Acyl-CoA (R02241, EC 2.3.1.51). Catalysed by 1-acyl-sn-glycerol-3-phosphate acyltransferase: NMU03_10880.
- 1,2-Diacyl-sn-glycerol <=> Phosphatidate. ATP + 1,2-Diacyl-sn-glycerol <=> ADP + Phosphatidate (R02240, EC 2.7.1.107). Catalysed by diacylglycerol kinase (ATP): NMU03_03085.
- L-Glutamate 5-semialdehyde <=> L-Glutamyl 5-phosphate. L-Glutamate 5-semialdehyde + Orthophosphate + NADP+ <=> L-Glutamyl 5-phosphate + NADPH + H+ (R03313, EC 1.2.1.41). Catalysed by glutamate-5-semialdehyde dehydrogenase: NMU03_11495.
- N-Acetyl-L-glutamate 5-semialdehyde <=> N-Acetyl-L-glutamate 5-phosphate. N-Acetyl-L-glutamate 5-semialdehyde + Orthophosphate + NADP+ <=> N-Acetyl-L-glutamate 5-phosphate + NADPH + H+ (R03443, EC 1.2.1.38). Catalysed by N-acetyl-gamma-glutamyl-phosphate reductase: argC (NMU03_07715).
- sn-Glycerol 3-phosphate <=> Glycerone phosphate. sn-Glycerol 3-phosphate + NAD+ <=> Glycerone phosphate + NADH + H+ (R00842, EC 1.1.1.94). Catalysed by glycerol-3-phosphate dehydrogenase (NAD(P)+): NMU03_15665.
- sn-Glycerol 3-phosphate <=> Glycerone phosphate. sn-Glycerol 3-phosphate + NADP+ <=> Glycerone phosphate + NADPH + H+ (R00844, EC 1.1.1.94). Catalysed by glycerol-3-phosphate dehydrogenase (NAD(P)+): NMU03_15665.
- sn-Glycerol 3-phosphate <=> 1-Acyl-sn-glycerol 3-phosphate. Acyl phosphate + sn-Glycerol 3-phosphate <=> 1-Acyl-sn-glycerol 3-phosphate + Orthophosphate (R12241, EC 2.3.1.275). Catalysed by acyl phosphate:glycerol-3-phosphate acyltransferase: plsY (NMU03_14385).
- D-Ribulose 5-phosphate <=> D-Xylulose 5-phosphate (R01529, EC 5.1.3.1). Catalysed by ribulose-phosphate 3-epimerase: NMU03_02065.
- D-Fructose 6-phosphate <=> D-Fructose 1,6-bisphosphate. ATP + D-Fructose 6-phosphate <=> ADP + D-Fructose 1,6-bisphosphate (R00756, EC 2.7.1.11). Catalysed by 6-phosphofructokinase 1: pfkA (NMU03_10955); ATP-dependent phosphofructokinase / diphosphate-dependent phosphofructokinase: NMU03_11060, NMU03_14690, NMU03_15310.
- D-Fructose 1,6-bisphosphate <=> Glycerone phosphate + D-Glyceraldehyde 3-phosphate (R01068, EC 4.1.2.13). Catalysed by fructose-bisphosphate aldolase, class II: fba (NMU03_03300).
- D-Glyceraldehyde 3-phosphate <=> Glycerone phosphate (R01015, EC 5.3.1.1). Catalysed by triosephosphate isomerase (TIM): tpiA (NMU03_09065).
- D-Glyceraldehyde 3-phosphate <=> 3-Phospho-D-glyceroyl phosphate. D-Glyceraldehyde 3-phosphate + Orthophosphate + NAD+ <=> 3-Phospho-D-glyceroyl phosphate + NADH + H+ (R01061, EC 1.2.1.12). Catalysed by glyceraldehyde 3-phosphate dehydrogenase (phosphorylating): gap (NMU03_02355).
- D-Glyceraldehyde 3-phosphate + D-Fructose 6-phosphate <=> D-Erythrose 4-phosphate + D-Xylulose 5-phosphate. D-Fructose 6-phosphate + D-Glyceraldehyde 3-phosphate <=> D-Erythrose 4-phosphate + D-Xylulose 5-phosphate (R01067, EC 2.2.1.1). Catalysed by transketolase: tkt (NMU03_14405).
- D-Glyceraldehyde 3-phosphate + Sedoheptulose 7-phosphate <=> D-Xylulose 5-phosphate + D-Ribose 5-phosphate. Sedoheptulose 7-phosphate + D-Glyceraldehyde 3-phosphate <=> D-Ribose 5-phosphate + D-Xylulose 5-phosphate (R01641, EC 2.2.1.1). Catalysed by transketolase: tkt.
- D-Ribose 5-phosphate <=> 5-Phospho-alpha-D-ribose 1-diphosphate. ATP + D-Ribose 5-phosphate <=> AMP + 5-Phospho-alpha-D-ribose 1-diphosphate (R01049, EC 2.7.6.1). Catalysed by ribose-phosphate pyrophosphokinase: NMU03_05750.
- D-Ribose 5-phosphate <=> D-Ribulose 5-phosphate (R01056, EC 5.3.1.6). Catalysed by ribose 5-phosphate isomerase B: rpiB (NMU03_02055), rpiB (NMU03_06230).
- D-Fructose 6-phosphate <=> D-Fructose 1,6-bisphosphate. Diphosphate + D-Fructose 6-phosphate <=> Orthophosphate + D-Fructose 1,6-bisphosphate (R00764, EC 2.7.1.90). Catalysed by ATP-dependent phosphofructokinase / diphosphate-dependent phosphofructokinase: NMU03_11060, NMU03_14690, NMU03_15310.
- L-2-Aminoadipate <=> 2-Oxoadipate. L-2-Aminoadipate + 2-Oxoglutarate <=> 2-Oxoadipate + L-Glutamate (R01939, EC 2.6.1.39). Catalysed by 2-aminoadipate transaminase: NMU03_02260.
- Prephenate <=> 3-(4-Hydroxyphenyl)pyruvate. Prephenate + NAD+ <=> 3-(4-Hydroxyphenyl)pyruvate + CO2 + NADH + H+ (R01728, EC 1.3.1.12). Catalysed by prephenate dehydrogenase: NMU03_13185.
- Isocitrate <=> 2-Oxoglutarate. Isocitrate + NAD+ <=> 2-Oxoglutarate + CO2 + NADH + H+ (R00709, EC 1.1.1.41). Catalysed by isocitrate dehydrogenase (NAD+): NMU03_02810.
- (S)-Malate <=> Fumarate. (S)-Malate <=> Fumarate + H2O (R01082, EC 4.2.1.2). Catalysed by fumarate hydratase subunit beta: NMU03_12305.
- D-Glucose 1-phosphate <=> alpha-D-Glucose 6-phosphate (R00959, EC 5.4.2.2). Catalysed by phosphoglucomutase: NMU03_04685.
- alpha-D-Glucose 6-phosphate <=> beta-D-Glucose 6-phosphate (R02739, EC 5.3.1.9). Catalysed by glucose-6-phosphate isomerase: NMU03_12100; glucose-6-phosphate isomerase, archaeal: NMU03_02855, NMU03_02860.
- D-Glucono-1,5-lactone 6-phosphate <=> 6-Phospho-D-gluconate. D-Glucono-1,5-lactone 6-phosphate + H2O <=> 6-Phospho-D-gluconate (R02035, EC 3.1.1.31). Catalysed by 6-phosphogluconolactonase: NMU03_07660, NMU03_16870.
- alpha-D-Glucose 6-phosphate <=> beta-D-Fructose 6-phosphate (R02740, EC 5.3.1.9). Catalysed by glucose-6-phosphate isomerase: NMU03_12100; glucose-6-phosphate isomerase, archaeal: NMU03_02855, NMU03_02860.
- alpha-D-Glucose 6-phosphate <=> D-Fructose 6-phosphate (R13199, EC 5.3.1.9). Catalysed by glucose-6-phosphate isomerase: NMU03_12100; glucose-6-phosphate isomerase, archaeal: NMU03_02855, NMU03_02860.
- D-Glucose 1-phosphate <=> D-Glucose 6-phosphate (R08639, EC 5.4.2.2). Catalysed by phosphoglucomutase: NMU03_04685.
- D-Glucose 6-phosphate <=> D-Fructose 6-phosphate (R00771, EC 5.3.1.9). Catalysed by glucose-6-phosphate isomerase: NMU03_12100; glucose-6-phosphate isomerase, archaeal: NMU03_02855, NMU03_02860.
- Starch <=> D-Glucose 1-phosphate. Starch + Orthophosphate <=> Amylose + D-Glucose 1-phosphate (R02111, EC 2.4.1.1). Catalysed by glycogen phosphorylase: NMU03_04020; 4-alpha-glucanotransferase: malQ (NMU03_13330); pullulanase: NMU03_03990.
- Starch <=> Maltose + Dextrin. Starch <=> Dextrin + Maltose (R02112, EC 3.2.1.1). Catalysed by alpha-amylase: NMU03_15815.
- Maltodextrin <=> Maltose. Maltodextrin + H2O <=> Maltose (R11262, EC 3.2.1.1). Catalysed by alpha-amylase: NMU03_15815.
- L-Homoserine <=> O-Succinyl-L-homoserine. Succinyl-CoA + L-Homoserine <=> CoA + O-Succinyl-L-homoserine (R01777, EC 2.3.1.46). Catalysed by homoserine O-succinyltransferase/O-acetyltransferase: metA (NMU03_15380).
- L-Threonine <=> Glycine. L-Threonine <=> Glycine + Acetaldehyde (R00751, EC 4.1.2.48). Catalysed by threonine aldolase: NMU03_12325.
- L-Threonine <=> 2-Oxobutanoate. L-Threonine <=> 2-Oxobutanoate + Ammonia (R00996, EC 4.3.1.19). Catalysed by threonine dehydratase: ilvA.
- Aminofructose 6-phosphate <=> Iminoerythrose 4-phosphate. Aminofructose 6-phosphate + D-Ribose 5-phosphate <=> Iminoerythrose 4-phosphate + Sedoheptulose 7-phosphate (R06590, EC 2.2.1.1). Catalysed by transketolase: tkt.
- AMP <=> ADP. ATP + AMP <=> 2 ADP (R00127, EC 2.7.4.3). Catalysed by adenylate kinase: NMU03_09550.
- IMP <=> 1-(5'-Phosphoribosyl)-5-formamido-4-imidazolecarboxamide. IMP + H2O <=> 1-(5'-Phosphoribosyl)-5-formamido-4-imidazolecarboxamide (R01127, EC 3.5.4.10). Catalysed by phosphoribosylaminoimidazolecarboxamide formyltransferase / IMP cyclohydrolase: purH (NMU03_10090).
- IMP <=> Xanthosine 5'-phosphate. IMP + NAD+ + H2O <=> Xanthosine 5'-phosphate + NADH + H+ (R01130, EC 1.1.1.205). Catalysed by IMP dehydrogenase: NMU03_15520.
- Xanthosine 5'-phosphate <=> Xanthine. Xanthosine 5'-phosphate + Diphosphate <=> Xanthine + 5-Phospho-alpha-D-ribose 1-diphosphate (R02142, EC 2.4.2.22, 2.4.2.8). Catalysed by hypoxanthine phosphoribosyltransferase: hpt (NMU03_08525); xanthine phosphoribosyltransferase: NMU03_15835.
- Xanthosine <=> Xanthine. Xanthosine + Orthophosphate <=> Xanthine + alpha-D-Ribose 1-phosphate (R02297, EC 2.4.2.1). Catalysed by purine-nucleoside phosphorylase: NMU03_02685; purine-nucleoside phosphorylase: deoD (NMU03_12405).
- L-Asparagine <=> L-Aspartate. L-Asparagine + H2O <=> L-Aspartate + Ammonia (R00485, EC 3.5.1.1). Catalysed by L-asparaginase: NMU03_02390.
- L-Asparagine <=> L-Aspartate. ATP + L-Aspartate + L-Glutamine + H2O <=> AMP + Diphosphate + L-Asparagine + L-Glutamate (R00578, EC 6.3.5.4). Catalysed by asparagine synthase (glutamine-hydrolysing): asnB (NMU03_03525), asnB (NMU03_08760).
- (S)-Lactate <=> Pyruvate. (S)-Lactate + NAD+ <=> Pyruvate + NADH + H+ (R00703, EC 1.1.1.27). Catalysed by L-lactate dehydrogenase: NMU03_00470.
- Ethanol <=> Acetaldehyde. Ethanol + NAD+ <=> Acetaldehyde + NADH + H+ (R00754, EC 1.1.1.1). Catalysed by alcohol dehydrogenase: NMU03_06090; acetaldehyde dehydrogenase / alcohol dehydrogenase: adhE (NMU03_09080).
- 5-Phosphoribosylamine <=> 5-Phospho-alpha-D-ribose 1-diphosphate. 5-Phosphoribosylamine + Diphosphate + L-Glutamate <=> L-Glutamine + 5-Phospho-alpha-D-ribose 1-diphosphate + H2O (R01072, EC 2.4.2.14). Catalysed by amidophosphoribosyltransferase: purF (NMU03_08225).
- L-Leucine <=> 4-Methyl-2-oxopentanoate. L-Leucine + 2-Oxoglutarate <=> 4-Methyl-2-oxopentanoate + L-Glutamate (R01090, EC 2.6.1.42). Catalysed by branched-chain amino acid aminotransferase: NMU03_13285.
- alpha-D-Glucose <=> beta-D-Glucose (R01602, EC 5.1.3.3). Catalysed by aldose 1-epimerase: NMU03_09150.
- Apo-[acyl-carrier protein] <=> Acyl-carrier protein. CoA + Apo-[acyl-carrier protein] <=> Adenosine 3',5'-bisphosphate + Acyl-carrier protein (R01625, EC 2.7.8.7). Catalysed by holo-[acyl-carrier protein] synthase: acpS (NMU03_14120).
- N-Acetylornithine <=> N-Acetyl-L-glutamate 5-semialdehyde. N-Acetylornithine + 2-Oxoglutarate <=> N-Acetyl-L-glutamate 5-semialdehyde + L-Glutamate (R02283, EC 2.6.1.11). Catalysed by acetylornithine/N-succinyldiaminopimelate aminotransferase: NMU03_01735.
- 5-Phosphoribosylamine <=> 5'-Phosphoribosylglycinamide. ATP + 5-Phosphoribosylamine + Glycine <=> ADP + Orthophosphate + 5'-Phosphoribosylglycinamide (R04144, EC 6.3.4.13). Catalysed by phosphoribosylamine---glycine ligase: purD (NMU03_10100).
- 5'-Phosphoribosylglycinamide <=> 5'-Phosphoribosyl-N-formylglycinamide. 10-Formyltetrahydrofolate + 5'-Phosphoribosylglycinamide <=> Tetrahydrofolate + 5'-Phosphoribosyl-N-formylglycinamide (R04325, EC 2.1.2.2). Catalysed by phosphoribosylglycinamide formyltransferase 1: purN (NMU03_10085).
- 2-(Formamido)-N1-(5'-phosphoribosyl)acetamidine <=> Aminoimidazole ribotide. ATP + 2-(Formamido)-N1-(5'-phosphoribosyl)acetamidine <=> ADP + Orthophosphate + Aminoimidazole ribotide (R04208, EC 6.3.3.1). Catalysed by phosphoribosylformylglycinamidine cyclo-ligase: purM (NMU03_10080).
- 5-Carboxyamino-1-(5-phospho-D-ribosyl)imidazole <=> 1-(5-Phospho-D-ribosyl)-5-amino-4-imidazolecarboxylate (R07405, EC 5.4.99.18). Catalysed by 5-(carboxyamino)imidazole ribonucleotide mutase: purE (NMU03_10070).
- 1-(5-Phospho-D-ribosyl)-5-amino-4-imidazolecarboxylate <=> 1-(5'-Phosphoribosyl)-5-amino-4-(N-succinocarboxamide)-imidazole. ATP + 1-(5-Phospho-D-ribosyl)-5-amino-4-imidazolecarboxylate + L-Aspartate <=> ADP + Orthophosphate + 1-(5'-Phosphoribosyl)-5-amino-4-(N-succinocarboxamide)-imidazole (R04591, EC 6.3.2.6). Catalysed by phosphoribosylaminoimidazole-succinocarboxamide synthase: NMU03_10075.
- 1-(5'-Phosphoribosyl)-5-amino-4-imidazolecarboxamide <=> 1-(5'-Phosphoribosyl)-5-formamido-4-imidazolecarboxamide. 10-Formyltetrahydrofolate + 1-(5'-Phosphoribosyl)-5-amino-4-imidazolecarboxamide <=> Tetrahydrofolate + 1-(5'-Phosphoribosyl)-5-formamido-4-imidazolecarboxamide (R04560, EC 2.1.2.3). Catalysed by phosphoribosylaminoimidazolecarboxamide formyltransferase / IMP cyclohydrolase: purH.
- Links Sinigrin and Sinigrin-6-phosphate. Sinigrin + Protein N(pi)-phospho-L-histidine <=> Sinigrin-6-phosphate + Protein histidine (R13791, EC 2.7.1.-). Catalysed by beta-glucoside PTS system EIICBA component: NMU03_05840, NMU03_05910, NMU03_11830.
- D-Fructose <=> D-Fructose 6-phosphate. ATP + D-Fructose <=> ADP + D-Fructose 6-phosphate (R00760, EC 2.7.1.4). Catalysed by fructokinase: NMU03_03095.
- Sucrose <=> D-Fructose. Sucrose + H2O <=> D-Fructose + D-Glucose (R00801, EC 3.2.1.20, 3.2.1.26). Catalysed by alpha-glucosidase: NMU03_05560; beta-fructofuranosidase: NMU03_04245, NMU03_07500.
- Sinigrin-6-phosphate + H2O <=> Allyl isothiocyanate + Sulfate + D-Glucose 6-phosphate (R13792, EC 3.2.1.86). Catalysed by 6-phospho-beta-glucosidase: NMU03_02105, NMU03_02165, NMU03_02840, NMU03_02890, NMU03_02895, NMU03_03015, ascB (NMU03_04375), NMU03_04530, NMU03_04565, NMU03_05070, NMU03_05325, NMU03_05690, NMU03_05715, NMU03_05905, NMU03_06375, NMU03_08015, NMU03_08385, NMU03_09085, NMU03_09715, NMU03_09775, NMU03_11755, NMU03_13430, NMU03_13435.

Other genes on the map
- ppdK (NMU03_14845): pyruvate, phosphate dikinase [K01006; EC 2.7.9.1]
- plsX (NMU03_13150): phosphate acyltransferase PlsX [K03621; EC 2.3.1.274]

This pathway is Biosynthesis of secondary metabolites - Allocoprobacillus halotolerans.
KEGG pathway ahq01110

Modules complete in this genome
- Valine/isoleucine biosynthesis, pyruvate => valine / 2-oxobutanoate => isoleucine (M00019)
- Cysteine biosynthesis, serine => cysteine (M00021)
- Threonine biosynthesis, aspartate => homoserine => threonine (M00018)

Related pathways
- Glycolysis / Gluconeogenesis; Citrate cycle (TCA cycle); Pentose phosphate pathway; Ascorbate and aldarate metabolism; Arginine biosynthesis; Purine metabolism; Alanine, aspartate and glutamate metabolism; Glycine, serine and threonine metabolism; Monobactam biosynthesis; Cysteine and methionine metabolism; Valine, leucine and isoleucine degradation; Valine, leucine and isoleucine biosynthesis; Lysine biosynthesis; Carbapenem biosynthesis; Histidine metabolism; Tryptophan metabolism; Phenylalanine, tyrosine and tryptophan biosynthesis; Novobiocin biosynthesis; Phosphonate and phosphinate metabolism; Cyanoamino acid metabolism; Starch and sucrose metabolism; Streptomycin biosynthesis; Polyketide sugar unit biosynthesis; Acarbose and validamycin biosynthesis; Glycerophospholipid metabolism; Glyoxylate and dicarboxylate metabolism; Butanoate metabolism; Riboflavin metabolism; Pantothenate and CoA biosynthesis; Porphyrin metabolism; Terpenoid backbone biosynthesis; Biosynthesis of vancomycin group antibiotics
